# De Novo Triacylglycerol Biosynthesis TG(21:0/13:0/a-17:0) (SMP0105749, PW106790)

Organism: Rattus norvegicus
Category: Metabolic

## Description
A triglyceride (TG, triacylglycerol, TAG, or triacylglyceride) is an ester derived from glycerol and three fatty acids. Triglycerides are the main constituents of body fat in humans and other animals, as well as vegetable fat. They are also present in the blood to enable the bidirectional transference of adipose fat and blood glucose from the liver, and are a major component of human skin oils (Wikipedia). De novo biosynthesis of triglycerides is also known as the phosphatidic acid pathway, and it is mainly associated with the liver and adipose tissue. All membrane-localized enzymes are coloured dark green in the image. First, dihydroxyacetone phosphate (or glycerone phosphate) from glycolysis is used by the cytosolic enzyme glycerol-3-phosphate dehydrogenase [NAD(+)] to synthesize sn-glycerol 3-phosphate. Second, the mitochondrial outer membrane enzyme glycerol-3-phosphate acyltransferase esterifies an acyl-group to the sn-1 position of sn-glycerol 3-phosphate to form 1-acyl-sn-glycerol 3-phosphate (lysophosphatidic acid or LPA). The next three steps are localized to the endoplasmic reticulum membrane. The enzyme 1-acyl-sn-glycerol-3-phosphate acyltransferase converts LPA into phosphatidic acid (1,2-diacyl-sn-glycerol 3-phosphate) by esterifying an acyl-group to the sn-2 position of the glycerol backbone. Next, magnesium-dependent phosphatidate phosphatase catalyzes the conversion of phosphatidic acid into diacylglycerol. Last, the enzyme diacylglycerol O-acyltransferase synthesizes triacylglycerol from diacylglycerol and a fatty acyl-CoA.

## Proteins
Glycerol-3-phosphate dehydrogenase [NAD(+)] (Gpd1l, D3ZAP9); Glycerol-3-phosphate acyltransferase 2, mitochondrial (Gpat2, D3ZI76); 1-acylglycerol-3-phosphate O-acyltransferase 1; Lipin 2; Diacylglycerol O-acyltransferase 1 (Dgat1, Q9ERM3)

## Metabolites
Anteisoheptadecanoyl-CoA; Coenzyme A; DG(21:0/13:0/0:0); Dihydroxyacetone phosphate; Glycerol 3-phosphate; Heneicosanoyl-CoA; Hydrogen Ion; LPA(21:0/0:0); NAD; NADH; PA(21:0/13:0); Phosphate; TG(21:0/13:0/a-17:0); Tridecanoyl-CoA; Water

## Reactions and transport
1. NADH + Dihydroxyacetone phosphate + Hydrogen Ion => NAD + Glycerol 3-phosphate; catalysed by Glycerol-3-phosphate dehydrogenase [NAD(+)], cytoplasmic (Gpd1l)
2. Heneicosanoyl-CoA + Glycerol 3-phosphate => Coenzyme A + LPA(21:0/0:0); catalysed by Glycerol-3-phosphate acyltransferase 2, mitochondrial (Gpat2)
3. Transport: LPA(21:0/0:0) [Mitochondrial Outer Membrane] => LPA(21:0/0:0) [Endoplasmic Reticulum Membrane]
4. LPA(21:0/0:0) + Tridecanoyl-CoA => Coenzyme A + PA(21:0/13:0); catalysed by 1-acylglycerol-3-phosphate O-acyltransferase 1
5. Water + PA(21:0/13:0) => Phosphate + DG(21:0/13:0/0:0); catalysed by Lipin 2
6. Anteisoheptadecanoyl-CoA + DG(21:0/13:0/0:0) => Coenzyme A + TG(21:0/13:0/a-17:0); catalysed by Diacylglycerol O-acyltransferase (Dgat1)

## Linked pathways
Glycolysis via Dihydroxyacetone phosphate